AGORA2 Escherichia coli P0302293 6: Transport, periplasmatic (part 5 of 6)
Organism: Escherichia coli P0302293 6
1147 reactions.

765. Menaquinone 8 diffusion extracellular to periplasm (MQN8tex)
   Menaquinone 8 [extracellular space] <=> Menaquinone 8 [periplasm]

766. Mn2+ diffusion extracellular to periplasm (MN2tex)
   Mn2+ [extracellular space] <=> Mn2+ [periplasm]

767. manganese transport in via proton symport, periplasmatic (MNt2pp)
   H+ [periplasm] + Mn2+ [periplasm] => H+ [cytosol] + Mn2+ [cytosol]

768. D-Mannitol diffusion extracellular to periplasm (MNLtex)
   D-Mannitol [extracellular space] <=> D-Mannitol [periplasm]

769. mannitol transport via PEP:Pyr PTS, periplasmatic (MNLptspp)
   D-Mannitol [periplasm] + Phosphoenolpyruvate [cytosol] => D-Mannitol 1-phosphate [cytosol] + Pyruvate [cytosol]

770. 3-(n-Morpholino)Propanesulfonic Acid diffusion extracellular to periplasm (MOPStex)
   3-(n-Morpholino)Propanesulfonic Acid [extracellular space] <=> 3-(n-Morpholino)Propanesulfonic Acid [periplasm]

771. MOPS transport via ABC system, periplasmatic (MOPSabcpp)
   ATP [cytosol] + H2O [cytosol] + 3-(n-Morpholino)Propanesulfonic Acid [periplasm] => ADP [cytosol] + H+ [cytosol] + 3-(n-Morpholino)Propanesulfonic Acid [cytosol] + phosphate [cytosol]

772. Menaquinone 7 secretion, periplasmatic (MQN7tepp)
   Menaquinone 7 [cytosol] => Menaquinone 7 [periplasm]

773. Menaquinone 7 diffusion extracellular to periplasm (MQN7tex)
   Menaquinone 7 [extracellular space] <=> Menaquinone 7 [periplasm]

774. Morphine 3-Glucuronide diffusion extracellular to periplasm (MRPHN_3GLCtex)
   Morphine 3-Glucuronide [extracellular space] <=> Morphine 3-Glucuronide [periplasm]

775. Glucuronate transport in via proton symport Morphine 3-Glucuronide, periplasmatic (MRPHN_3GLCt2pp)
   H+ [periplasm] + Morphine 3-Glucuronide [periplasm] => H+ [cytosol] + Morphine 3-Glucuronide [cytosol]

776. Morphine 6-Glucuronide diffusion extracellular to periplasm (MRPHN_6GLCtex)
   Morphine 6-Glucuronide [extracellular space] <=> Morphine 6-Glucuronide [periplasm]

777. Glucuronate transport in via proton symport Morphine 6-Glucuronide, periplasmatic (MRPHN_6GLCt2pp)
   H+ [periplasm] + Morphine 6-Glucuronide [periplasm] => H+ [cytosol] + Morphine 6-Glucuronide [cytosol]

778. beta-glucuronidase reaction product export Morphine, periplasmatic (MRPHNtepp)
   Morphine [cytosol] => Morphine [periplasm]

779. Morphine diffusion extracellular to periplasm (MRPHNtex)
   Morphine [extracellular space] <=> Morphine [periplasm]

780. methanesulfonate diffusion extracellular to periplasm (MSO3tex)
   methanesulfonate [extracellular space] <=> methanesulfonate [periplasm]

781. methanesulfonate transport via ABC system (periplasm), periplasmatic (MSO3abcpp)
   ATP [cytosol] + H2O [cytosol] + methanesulfonate [periplasm] => ADP [cytosol] + H+ [cytosol] + methanesulfonate [cytosol] + phosphate [cytosol]

782. Transport of Thf, Extracellular , periplasmatic (MTHFTepp)
   5-Methyltetrahydrofolate [cytosol] => 5-Methyltetrahydrofolate [periplasm]

783. Metronidazole Beta-D-Glucuronide diffusion extracellular to periplasm (MTZ_GLCtex)
   Metronidazole Beta-D-Glucuronide [extracellular space] <=> Metronidazole Beta-D-Glucuronide [periplasm]

784. Glucuronate transport in via proton symport Metronidazole Beta-D-Glucuronide, periplasmatic (MTZ_GLCt2pp)
   H+ [periplasm] + Metronidazole Beta-D-Glucuronide [periplasm] => H+ [cytosol] + Metronidazole Beta-D-Glucuronide [cytosol]

785. beta-glucuronidase reaction product export Metronidazole, periplasmatic (MTZtepp)
   Metronidazole [cytosol] => Metronidazole [periplasm]

786. Metronidazole diffusion extracellular to periplasm (MTZtex)
   Metronidazole [extracellular space] <=> Metronidazole [periplasm]

787. Sodium diffusion extracellular to periplasm (NA1tex)
   Sodium [extracellular space] <=> Sodium [periplasm]

788. Nicotinic acid transport by proton symport reversible, periplasmatic (NACt2rpp)
   H+ [cytosol] + Nicotinate [cytosol] <=> H+ [periplasm] + Nicotinate [periplasm]

789. Nicotinate diffusion extracellular to periplasm (NACtex)
   Nicotinate [extracellular space] <=> Nicotinate [periplasm]

790. Sodium Proton Antiporter (H:Na Is 1:1), periplasmatic (NAt3_1pp)
   H+ [periplasm] + Sodium [cytosol] <=> H+ [cytosol] + Sodium [periplasm]

791. Nicotinamide transport by proton symport reversible, periplasmatic (NCAMt2rpp)
   H+ [cytosol] + Nicotinamide [cytosol] <=> H+ [periplasm] + Nicotinamide [periplasm]

792. Nicotinamide diffusion extracellular to periplasm (NCAMtex)
   Nicotinamide [extracellular space] <=> Nicotinamide [periplasm]

793. Nitrosochloramphenicol diffusion extracellular to periplasm (NCHLPHNCLtex)
   Nitrosochloramphenicol [extracellular space] <=> Nitrosochloramphenicol [periplasm]

794. Transport of Ammonium ion, periplasmatic (NH4tbpp)
   Ammonium [periplasm] <=> Ammonium [cytosol]

795. Ammonium diffusion extracellular to periplasm (NH4tex)
   Ammonium [extracellular space] <=> Ammonium [periplasm]

796. NMN diffusion extracellular to periplasm (NMNtex)
   NMN [extracellular space] <=> NMN [periplasm]

797. NMN permease, periplasmatic (NMNPpp)
   NMN [periplasm] => NMN [cytosol]

798. Nitrite diffusion extracellular to periplasm (NO2tex)
   Nitrite [extracellular space] <=> Nitrite [periplasm]

799. nitrite transport in via proton symport, irreversible, periplasmatic (NO2t2pp)
   H+ [periplasm] + Nitrite [periplasm] => H+ [cytosol] + Nitrite [cytosol]

800. nitrate transport in via nitrite antiport, periplasmatic (NO3t7pp)
   Nitrite [cytosol] + Nitrate [periplasm] => Nitrite [periplasm] + Nitrate [cytosol]

801. Nitrate diffusion extracellular to periplasm (NO3tex)
   Nitrate [extracellular space] <=> Nitrate [periplasm]

802. nitrate transport via ABC system, periplasmatic (NO3abcpp), EC 3.6.3.26
   ATP [cytosol] + H2O [cytosol] + Nitrate [periplasm] => ADP [cytosol] + H+ [cytosol] + Nitrate [cytosol] + phosphate [cytosol]

803. Nisoldipine (M5) Glucuronide diffusion extracellular to periplasm (NSLDP_M5_GLCtex)
   Nisoldipine (M5) Glucuronide [extracellular space] <=> Nisoldipine (M5) Glucuronide [periplasm]

804. Glucuronate transport in via proton symport Nisoldipine (M5) Glucuronide, periplasmatic (NSLDP_M5_GLCt2pp)
   H+ [periplasm] + Nisoldipine (M5) Glucuronide [periplasm] => H+ [cytosol] + Nisoldipine (M5) Glucuronide [cytosol]

805. beta-glucuronidase reaction product export Nisoldipine (M5), periplasmatic (NSLDP_M5tepp)
   Nisoldipine (M5) [cytosol] => Nisoldipine (M5) [periplasm]

806. Nisoldipine (M5) diffusion extracellular to periplasm (NSLDP_M5tex)
   Nisoldipine (M5) [extracellular space] <=> Nisoldipine (M5) [periplasm]

807. Norverapamil Glucuronide diffusion extracellular to periplasm (NVERP_GLCtex)
   Norverapamil Glucuronide [extracellular space] <=> Norverapamil Glucuronide [periplasm]

808. Glucuronate transport in via proton symport Norverapamil Glucuronide, periplasmatic (NVERP_GLCt2pp)
   H+ [periplasm] + Norverapamil Glucuronide [periplasm] => H+ [cytosol] + Norverapamil Glucuronide [cytosol]

809. Norverapamil diffusion extracellular to periplasm (NVERPtex)
   Norverapamil [extracellular space] <=> Norverapamil [periplasm]

810. Nitrazepam, Benzalin, Neozepam diffusion extracellular to periplasm (NZPtex)
   Nitrazepam, Benzalin, Neozepam [extracellular space] <=> Nitrazepam, Benzalin, Neozepam [periplasm]

811. N-Hydroxylated Phenacetin Glucuronide diffusion extracellular to periplasm (N_OH_PHTN_GLCtex)
   N-Hydroxylated Phenacetin Glucuronide [extracellular space] <=> N-Hydroxylated Phenacetin Glucuronide [periplasm]

812. Glucuronate transport in via proton symport N-Hydroxylated Phenacetin Glucuronide, periplasmatic (N_OH_PHTN_GLCt2pp)
   N-Hydroxylated Phenacetin Glucuronide [periplasm] + H+ [periplasm] => N-Hydroxylated Phenacetin Glucuronide [cytosol] + H+ [cytosol]

813. beta-glucuronidase reaction product export N-Hydroxylated Phenacetin, periplasmatic (N_OH_PHTNtepp)
   N-Hydroxylated Phenacetin [cytosol] => N-Hydroxylated Phenacetin [periplasm]

814. N-Hydroxylated Phenacetin diffusion extracellular to periplasm (N_OH_PHTNtex)
   N-Hydroxylated Phenacetin [extracellular space] <=> N-Hydroxylated Phenacetin [periplasm]

815. O2 transport in via diffusion, periplasmatic (O2t5ipp)
   O2 [periplasm] => O2 [cytosol]

816. O2 diffusion extracellular to periplasm (O2tex)
   O2 [extracellular space] <=> O2 [periplasm]

817. octadecanoate (n-C18:0) diffusion extracellular to periplasm (OCDCAtex)
   octadecanoate (n-C18:0) [extracellular space] <=> octadecanoate (n-C18:0) [periplasm]

818. Octadecanoate transport via proton symport, periplasmatic (OCDCAt2pp)
   H+ [periplasm] + octadecanoate (n-C18:0) [periplasm] => H+ [cytosol] + octadecanoate (n-C18:0) [cytosol]

819. O-Desmethylepigalantamine Glucuronide diffusion extracellular to periplasm (ODSM_EGLTMN_GLCtex)
   O-Desmethylepigalantamine Glucuronide [extracellular space] <=> O-Desmethylepigalantamine Glucuronide [periplasm]

820. Glucuronate transport in via proton symport O-Desmethylepigalantamine Glucuronide, periplasmatic (ODSM_EGLTMN_GLCt2pp)
   H+ [periplasm] + O-Desmethylepigalantamine Glucuronide [periplasm] => H+ [cytosol] + O-Desmethylepigalantamine Glucuronide [cytosol]

821. beta-glucuronidase reaction product export O-Desmethylepigalantamine, periplasmatic (ODSM_EGLTMNtepp)
   O-Desmethylepigalantamine [cytosol] => O-Desmethylepigalantamine [periplasm]

822. O-Desmethylepigalantamine diffusion extracellular to periplasm (ODSM_EGLTMNtex)
   O-Desmethylepigalantamine [extracellular space] <=> O-Desmethylepigalantamine [periplasm]

823. O-Desmethylgalantamine Glucuronide diffusion extracellular to periplasm (ODSM_GLTMN_GLCtex)
   O-Desmethylgalantamine Glucuronide [extracellular space] <=> O-Desmethylgalantamine Glucuronide [periplasm]

824. Glucuronate transport in via proton symport O-Desmethylgalantamine Glucuronide, periplasmatic (ODSM_GLTMN_GLCt2pp)
   H+ [periplasm] + O-Desmethylgalantamine Glucuronide [periplasm] => H+ [cytosol] + O-Desmethylgalantamine Glucuronide [cytosol]

825. beta-glucuronidase reaction product export O-Desmethylgalantamine, periplasmatic (ODSM_GLTMNtepp)
   O-Desmethylgalantamine [cytosol] => O-Desmethylgalantamine [periplasm]

826. O-Desmethylgalantamine diffusion extracellular to periplasm (ODSM_GLTMNtex)
   O-Desmethylgalantamine [extracellular space] <=> O-Desmethylgalantamine [periplasm]

827. Etravarine Monohydroxylated Glucuronide (M7) diffusion extracellular to periplasm (OH_ETR_GLCtex)
   Etravarine Monohydroxylated Glucuronide (M7) [extracellular space] <=> Etravarine Monohydroxylated Glucuronide (M7) [periplasm]

828. Glucuronate transport in via proton symport Etravarine Monohydroxylated Glucuronide (M7), periplasmatic (OH_ETR_GLCt2pp)
   H+ [periplasm] + Etravarine Monohydroxylated Glucuronide (M7) [periplasm] => H+ [cytosol] + Etravarine Monohydroxylated Glucuronide (M7) [cytosol]

829. beta-glucuronidase reaction product export Etravarine Monohydroxylated (M1  M2  M3), periplasmatic (OH_ETRtepp)
   Etravarine Monohydroxylated (M1, M2, M3) [cytosol] => Etravarine Monohydroxylated (M1, M2, M3) [periplasm]

830. Etravarine Monohydroxylated (M1, M2, M3) diffusion extracellular to periplasm (OH_ETRtex)
   Etravarine Monohydroxylated (M1, M2, M3) [extracellular space] <=> Etravarine Monohydroxylated (M1, M2, M3) [periplasm]

831. Phenobarbital O-Glucuronide diffusion extracellular to periplasm (OH_PBL_GLCtex)
   Phenobarbital O-Glucuronide [extracellular space] <=> Phenobarbital O-Glucuronide [periplasm]

832. Glucuronate transport in via proton symport Phenobarbital O-Glucuronide, periplasmatic (OH_PBL_GLCt2pp)
   H+ [periplasm] + Phenobarbital O-Glucuronide [periplasm] => H+ [cytosol] + Phenobarbital O-Glucuronide [cytosol]

833. beta-glucuronidase reaction product export P-Hydroxyphenobarbital, periplasmatic (OH_PBLtepp)
   P-Hydroxyphenobarbital [cytosol] => P-Hydroxyphenobarbital [periplasm]

834. P-Hydroxyphenobarbital diffusion extracellular to periplasm (OH_PBLtex)
   P-Hydroxyphenobarbital [extracellular space] <=> P-Hydroxyphenobarbital [periplasm]

835. phenylacetate diffusion extracellular to periplasm (PACtex)
   phenylacetate [extracellular space] <=> phenylacetate [periplasm]

836. phenylacetate transport in via proton symporter, periplasmatic (PACt2rpp)
   H+ [periplasm] + phenylacetate [periplasm] <=> H+ [cytosol] + phenylacetate [cytosol]

837. Lead diffusion extracellular to periplasm (PBtex)
   Lead [extracellular space] <=> Lead [periplasm]

838. Lead (Pb+2) ABC transporter, periplasmatic (PBtpp)
   ATP [cytosol] + H2O [cytosol] + Lead [cytosol] => ADP [cytosol] + H+ [cytosol] + Lead [periplasm] + phosphate [cytosol]

839. p-Cresol diffusion extracellular to periplasm (PCRESOLtex)
   p-Cresol [extracellular space] <=> p-Cresol [periplasm]

840. p-cresol transport via proton symport, periplasmatic (PCRESOLt2rpp)
   H+ [periplasm] + p-Cresol [periplasm] <=> H+ [cytosol] + p-Cresol [cytosol]

841. Protoheme diffusion extracellular to periplasm (PHEMEtex)
   Protoheme [extracellular space] <=> Protoheme [periplasm]

842. Heme transport via ABC system, periplasmatic (HEMEtipp)
   ATP [cytosol] + H2O [cytosol] + Protoheme [periplasm] => ADP [cytosol] + H+ [cytosol] + Protoheme [cytosol] + phosphate [cytosol]

843. L-phenylalanine diffusion extracellular to periplasm (PHE_Ltex)
   L-phenylalanine [extracellular space] <=> L-phenylalanine [periplasm]

844. L-phenylalanine transport via proton symport, periplasmatic (PHEt2pp)
   H+ [periplasm] + L-phenylalanine [periplasm] => H+ [cytosol] + L-phenylalanine [cytosol]

845. Transport of L-Phenylalanine  via Diffusion, periplasmatic (PHEtecpp)
   L-phenylalanine [periplasm] <=> L-phenylalanine [cytosol]

846. 3-(3-Hydroxyphenyl)Propionate Glucuronide diffusion extracellular to periplasm (PHPPA_GLCtex)
   3-(3-Hydroxyphenyl)Propionate Glucuronide [extracellular space] <=> 3-(3-Hydroxyphenyl)Propionate Glucuronide [periplasm]

847. Glucuronate transport in via proton symport 3-(3-Hydroxyphenyl)Propionate Glucuronide, periplasmatic (PHPPA_GLCt2pp)
   H+ [periplasm] + 3-(3-Hydroxyphenyl)Propionate Glucuronide [periplasm] => H+ [cytosol] + 3-(3-Hydroxyphenyl)Propionate Glucuronide [cytosol]

848. beta-glucuronidase reaction product export 3-(3-hydroxyphenyl)propionate, periplasmatic (PHPPAtepp)
   p-hydroxyphenylpropionic acid [cytosol] => p-hydroxyphenylpropionic acid [periplasm]

849. p-hydroxyphenylpropionic acid diffusion extracellular to periplasm (PHPPAtex)
   p-hydroxyphenylpropionic acid [extracellular space] <=> p-hydroxyphenylpropionic acid [periplasm]

850. Phenacetin Glucuronide diffusion extracellular to periplasm (PHTN_GLCtex)
   Phenacetin Glucuronide [extracellular space] <=> Phenacetin Glucuronide [periplasm]

851. Glucuronate transport in via proton symport Phenacetin Glucuronide, periplasmatic (PHTN_GLCt2pp)
   H+ [periplasm] + Phenacetin Glucuronide [periplasm] => H+ [cytosol] + Phenacetin Glucuronide [cytosol]

852. Pimelate diffusion extracellular to periplasm (PIMEtex)
   Pimelate [extracellular space] <=> Pimelate [periplasm]

853. pimelate transport via diffusion, reversible, periplasmatic (PIMEtrpp)
   Pimelate [periplasm] <=> Pimelate [cytosol]

854. phosphate transport via ABC system, periplasmatic (PIabcpp)
   ATP [cytosol] + H2O [cytosol] + phosphate [periplasm] => ADP [cytosol] + H+ [cytosol] + 2 phosphate [cytosol]

855. PIt6b irreversible, periplasmatic (PIt6bipp)
   H+ [periplasm] + phosphate [periplasm] => H+ [cytosol] + phosphate [cytosol]

856. PIt7ir, periplasmatic (PIt7irpp)
   3 Sodium [periplasm] + phosphate [periplasm] => 3 Sodium [cytosol] + phosphate [cytosol]

857. hydrogenphosphate diffusion extracellular to periplasm (PItex)
   phosphate [extracellular space] <=> phosphate [periplasm]

858. (R)-Pantothenate diffusion extracellular to periplasm (PNTO_Rtex)
   (R)-Pantothenate [extracellular space] <=> (R)-Pantothenate [periplasm]

859. Pantothenate sodium symporter, periplasmatic (PNTOt4pp)
   Sodium [periplasm] + (R)-Pantothenate [periplasm] => Sodium [cytosol] + (R)-Pantothenate [cytosol]

860. Propionate transport via proton symport reversible, periplasmatic (PPAt2rpp)
   H+ [cytosol] + Propionate [cytosol] <=> H+ [periplasm] + Propionate [periplasm]

861. propionate diffusion extracellular to periplasm (PPAtex)
   Propionate [extracellular space] <=> Propionate [periplasm]

862. Diphosphate export via proton symport, periplasmatic (PPIt2epp)
   H+ [cytosol] + Diphosphate [cytosol] => H+ [periplasm] + Diphosphate [periplasm]

863. Diphosphate diffusion extracellular to periplasm (PPItex)
   Diphosphate [extracellular space] <=> Diphosphate [periplasm]

864. Phenylpropanoate diffusion extracellular to periplasm (PPPNtex)
   Phenylpropanoate [extracellular space] <=> Phenylpropanoate [periplasm]

865. 3-phenylpropionate transport via proton symport, reversible, periplasmatic (PPPNt2rpp)
   H+ [periplasm] + Phenylpropanoate [periplasm] <=> H+ [cytosol] + Phenylpropanoate [cytosol]

866. Probenecid Acyl Beta-D-Glucuronide diffusion extracellular to periplasm (PROB_GLCtex)
   Probenecid Acyl Beta-D-Glucuronide [extracellular space] <=> Probenecid Acyl Beta-D-Glucuronide [periplasm]

867. Glucuronate transport in via proton symport Probenecid Acyl Beta-D-Glucuronide, periplasmatic (PROB_GLCt2pp)
   H+ [periplasm] + Probenecid Acyl Beta-D-Glucuronide [periplasm] => H+ [cytosol] + Probenecid Acyl Beta-D-Glucuronide [cytosol]

868. beta-glucuronidase reaction product export Probenecid, periplasmatic (PROBtepp)
   Probenecid [cytosol] => Probenecid [periplasm]

869. Probenecid diffusion extracellular to periplasm (PROBtex)
   Probenecid [extracellular space] <=> Probenecid [periplasm]

870. Prontosil Glucuronide diffusion extracellular to periplasm (PRONT_GLCtex)
   Prontosil Glucuronide [extracellular space] <=> Prontosil Glucuronide [periplasm]

871. Glucuronate transport in via proton symport Prontosil Glucuronide, periplasmatic (PRONT_GLCt2pp)
   H+ [periplasm] + Prontosil Glucuronide [periplasm] => H+ [cytosol] + Prontosil Glucuronide [cytosol]

872. beta-glucuronidase reaction product export Prontosil, periplasmatic (PRONTtepp)
   Prontosil [cytosol] => Prontosil [periplasm]

873. Prontosil diffusion extracellular to periplasm (PRONTtex)
   Prontosil [extracellular space] <=> Prontosil [periplasm]

874. Propranolol Glucuronide diffusion extracellular to periplasm (PROPL_GLCtex)
   Propranolol Glucuronide [extracellular space] <=> Propranolol Glucuronide [periplasm]

875. Glucuronate transport in via proton symport Propranolol Glucuronide, periplasmatic (PROPL_GLCt2pp)
   H+ [periplasm] + Propranolol Glucuronide [periplasm] => H+ [cytosol] + Propranolol Glucuronide [cytosol]

876. beta-glucuronidase reaction product export Propranolol, periplasmatic (PROPLtepp)
   Propranolol [cytosol] => Propranolol [periplasm]

877. Propranolol diffusion extracellular to periplasm (PROPLtex)
   Propranolol [extracellular space] <=> Propranolol [periplasm]

878. L-proline diffusion extracellular to periplasm (PRO_Ltex)
   L-proline [extracellular space] <=> L-proline [periplasm]

879. Transport of Proline via Pat4, periplasmatic (PROPAT4tepp)
   L-proline [periplasm] <=> L-proline [cytosol]

880. L-proline transport via ABC system, periplasmatic (PROabcpp)
   ATP [cytosol] + H2O [cytosol] + L-proline [periplasm] => ADP [cytosol] + H+ [cytosol] + phosphate [cytosol] + L-proline [cytosol]

881. L proline transport in via proton symport, periplasmatic (PROt2pp)
   H+ [periplasm] + L-proline [periplasm] => H+ [cytosol] + L-proline [cytosol]

882. Na+/Proline-L Symporter, periplasmatic (PROt4pp)
   Sodium [periplasm] + L-proline [periplasm] => Sodium [cytosol] + L-proline [cytosol]

883. Paroxetine Mii Glucuronide diffusion extracellular to periplasm (PRX_MII_GLCtex)
   Paroxetine Mii Glucuronide [extracellular space] <=> Paroxetine Mii Glucuronide [periplasm]

884. Glucuronate transport in via proton symport Paroxetine Mii Glucuronide, periplasmatic (PRX_MII_GLCt2pp)
   H+ [periplasm] + Paroxetine Mii Glucuronide [periplasm] => H+ [cytosol] + Paroxetine Mii Glucuronide [cytosol]

885. beta-glucuronidase reaction product export Paroxetine Mii, periplasmatic (PRX_MIItepp)
   Paroxetine Mii [cytosol] => Paroxetine Mii [periplasm]

886. Paroxetine Mii diffusion extracellular to periplasm (PRX_MIItex)
   Paroxetine Mii [extracellular space] <=> Paroxetine Mii [periplasm]

887. Paroxetine Mi Glucuronide diffusion extracellular to periplasm (PRX_MI_GLCtex)
   Paroxetine Mi Glucuronide [extracellular space] <=> Paroxetine Mi Glucuronide [periplasm]

888. Glucuronate transport in via proton symport Paroxetine Mi Glucuronide, periplasmatic (PRX_MI_GLCt2pp)
   H+ [periplasm] + Paroxetine Mi Glucuronide [periplasm] => H+ [cytosol] + Paroxetine Mi Glucuronide [cytosol]

889. beta-glucuronidase reaction product export Paroxetine Mi, periplasmatic (PRX_MItepp)
   Paroxetine Mi [cytosol] => Paroxetine Mi [periplasm]

890. Paroxetine Mi diffusion extracellular to periplasm (PRX_MItex)
   Paroxetine Mi [extracellular space] <=> Paroxetine Mi [periplasm]

891. pitavastatin-glucuronide diffusion extracellular to periplasm (PTVSTGLUCtex)
   pitavastatin-glucuronide [extracellular space] <=> pitavastatin-glucuronide [periplasm]

892. Glucuronate transport in via proton symport pitavastatin-glucuronide, periplasmatic (PTVSTGLUCt2pp)
   H+ [periplasm] + pitavastatin-glucuronide [periplasm] => H+ [cytosol] + pitavastatin-glucuronide [cytosol]

893. beta-glucuronidase reaction product export pitavastatin, periplasmatic (PTVSTtepp)
   pitavastatin [cytosol] => pitavastatin [periplasm]

894. pitavastatin diffusion extracellular to periplasm (PTVSTtex)
   pitavastatin [extracellular space] <=> pitavastatin [periplasm]

895. pravastatin glucuronide diffusion extracellular to periplasm (PVSGLUCtex)
   pravastatin glucuronide [extracellular space] <=> pravastatin glucuronide [periplasm]

896. Glucuronate transport in via proton symport pravastatin glucuronide, periplasmatic (PVSGLUCt2pp)
   H+ [periplasm] + pravastatin glucuronide [periplasm] => H+ [cytosol] + pravastatin glucuronide [cytosol]

897. beta-glucuronidase reaction product export pravastatin, periplasmatic (PVStepp)
   pravastatin [cytosol] => pravastatin [periplasm]

898. pravastatin diffusion extracellular to periplasm (PVStex)
   pravastatin [extracellular space] <=> pravastatin [periplasm]

899. Pyridoxamine diffusion extracellular to periplasm (PYDAMtex)
   Pyridoxamine [extracellular space] <=> Pyridoxamine [periplasm]

900. Pyridoxamine transport via ECF transporter, periplasmatic (PYDAMabcpp)
   ATP [cytosol] + H2O [cytosol] + Pyridoxamine [periplasm] => ADP [cytosol] + H+ [cytosol] + phosphate [cytosol] + Pyridoxamine [cytosol]

901. Pyridoxine diffusion extracellular to periplasm (PYDXNtex)
   Pyridoxine [extracellular space] <=> Pyridoxine [periplasm]

902. Pyridoxine transport via ECF transporter, periplasmatic (PYDXNabcpp)
   ATP [cytosol] + H2O [cytosol] + Pyridoxine [periplasm] => ADP [cytosol] + H+ [cytosol] + phosphate [cytosol] + Pyridoxine [cytosol]

903. Pyridoxal diffusion extracellular to periplasm (PYDXtex)
   Pyridoxal [extracellular space] <=> Pyridoxal [periplasm]

904. Pyridoxal transport via ECF transporter, periplasmatic (PYDXabcpp)
   ATP [cytosol] + H2O [cytosol] + Pyridoxal [periplasm] => ADP [cytosol] + H+ [cytosol] + phosphate [cytosol] + Pyridoxal [cytosol]

905. Ubiquinone-8 diffusion extracellular to periplasm (Q8tex)
   Ubiquinone-8 [extracellular space] <=> Ubiquinone-8 [periplasm]

906. Lactam N-Glucuronide Of R406 diffusion extracellular to periplasm (R406_GLCtex)
   Lactam N-Glucuronide Of R406 [extracellular space] <=> Lactam N-Glucuronide Of R406 [periplasm]

907. Glucuronate transport in via proton symport Lactam N-Glucuronide Of R406, periplasmatic (R406_GLCt2pp)
   H+ [periplasm] + Lactam N-Glucuronide Of R406 [periplasm] => H+ [cytosol] + Lactam N-Glucuronide Of R406 [cytosol]

908. beta-glucuronidase reaction product export R406, periplasmatic (R406tepp)
   R406 [cytosol] => R406 [periplasm]

909. R406 diffusion extracellular to periplasm (R406tex)
   R406 [extracellular space] <=> R406 [periplasm]

910. Glucuronide R529 diffusion extracellular to periplasm (R529_GLCtex)
   Glucuronide R529 [extracellular space] <=> Glucuronide R529 [periplasm]

911. Glucuronate transport in via proton symport Glucuronide R529, periplasmatic (R529_GLCt2pp)
   H+ [periplasm] + Glucuronide R529 [periplasm] => H+ [cytosol] + Glucuronide R529 [cytosol]

912. beta-glucuronidase reaction product export R529, periplasmatic (R529tepp)
   R529 [cytosol] => R529 [periplasm]

913. R529 diffusion extracellular to periplasm (R529tex)
   R529 [extracellular space] <=> R529 [periplasm]

914. R788 (Fostamatinib) diffusion extracellular to periplasm (R788tex)
   R788 (Fostamatinib) [extracellular space] <=> R788 (Fostamatinib) [periplasm]

915. regorafenib-N-?î?Ö-glucuronide diffusion extracellular to periplasm (REGFNB_GLCtex)
   regorafenib-N-ß-glucuronide [extracellular space] <=> regorafenib-N-ß-glucuronide [periplasm]

916. Glucuronate transport in via proton symport regorafenib-glucuronide, periplasmatic (REGFNB_GLCt2pp)
   H+ [periplasm] + regorafenib-N-ß-glucuronide [periplasm] => H+ [cytosol] + regorafenib-N-ß-glucuronide [cytosol]

917. beta-glucuronidase reaction product export regorafenib, periplasmatic (REGFNBtepp)
   Regorafenib [cytosol] => Regorafenib [periplasm]

918. Regorafenib diffusion extracellular to periplasm (REGFNBtex)
   Regorafenib [extracellular space] <=> Regorafenib [periplasm]

919. Repaglinide Acyl-Beta-D-Glucuronide diffusion extracellular to periplasm (REP_GLCtex)
   Repaglinide Acyl-Beta-D-Glucuronide [extracellular space] <=> Repaglinide Acyl-Beta-D-Glucuronide [periplasm]

920. Glucuronate transport in via proton symport Repaglinide Acyl-Beta-D-Glucuronide, periplasmatic (REP_GLCt2pp)
   H+ [periplasm] + Repaglinide Acyl-Beta-D-Glucuronide [periplasm] => H+ [cytosol] + Repaglinide Acyl-Beta-D-Glucuronide [cytosol]

921. beta-glucuronidase reaction product export Repaglinide, periplasmatic (REPtepp)
   Repaglinide [cytosol] => Repaglinide [periplasm]

922. Repaglinide diffusion extracellular to periplasm (REPtex)
   Repaglinide [extracellular space] <=> Repaglinide [periplasm]

923. Riboflavin diffusion extracellular to periplasm (RIBFLVtex)
   Riboflavin [extracellular space] <=> Riboflavin [periplasm]

924. riboflavin transport in via proton symport reversible, periplasmatic (RIBFLVt2rpp)
   H+ [periplasm] + Riboflavin [periplasm] <=> H+ [cytosol] + Riboflavin [cytosol]

925. D-ribose diffusion extracellular to periplasm (RIB_Dtex)
   D-ribose [extracellular space] <=> D-ribose [periplasm]

926. D-ribose transport via ABC system, periplasmatic (RIBabcpp), EC 3.6.3.17
   ATP [cytosol] + H2O [cytosol] + D-ribose [periplasm] => ADP [cytosol] + H+ [cytosol] + phosphate [cytosol] + D-ribose [cytosol]

927. D-ribose transport out via ABC system, periplasmatic (RIBABCtepp)
   ATP [cytosol] + H2O [cytosol] + D-ribose [cytosol] => ADP [cytosol] + H+ [cytosol] + phosphate [cytosol] + D-ribose [periplasm]

928. L-Rhamnose diffusion extracellular to periplasm (RMNtex)
   L-Rhamnose [extracellular space] <=> L-Rhamnose [periplasm]

929. L-rhamnose transport via proton symport, periplasmatic (RMNt2pp)
   H+ [periplasm] + L-Rhamnose [periplasm] <=> H+ [cytosol] + L-Rhamnose [cytosol]

930. SKF 104557 Carbamyl Glucuronide diffusion extracellular to periplasm (RPN_104557_CB_GLCtex)
   SKF 104557 Carbamyl Glucuronide [extracellular space] <=> SKF 104557 Carbamyl Glucuronide [periplasm]

931. Glucuronate transport in via proton symport SKF 104557 Carbamyl Glucuronide, periplasmatic (RPN_104557_CB_GLCt2pp)
   H+ [periplasm] + SKF 104557 Carbamyl Glucuronide [periplasm] => H+ [cytosol] + SKF 104557 Carbamyl Glucuronide [cytosol]

932. beta-glucuronidase reaction product export SKF 104557  (N-Despropyl Ropinirole), periplasmatic (RPN_104557tepp)
   SKF 104557 (N-Despropyl Ropinirole) [cytosol] => SKF 104557 (N-Despropyl Ropinirole) [periplasm]

933. SKF 104557  (N-Despropyl Ropinirole) diffusion extracellular to periplasm (RPN_104557tex)
   SKF 104557 (N-Despropyl Ropinirole) [extracellular space] <=> SKF 104557 (N-Despropyl Ropinirole) [periplasm]

934. SKF 96990 Glucuronide diffusion extracellular to periplasm (RPN_96990_GLCtex)
   SKF 96990 Glucuronide [extracellular space] <=> SKF 96990 Glucuronide [periplasm]

935. Glucuronate transport in via proton symport SKF 96990 Glucuronide, periplasmatic (RPN_96990_GLCt2pp)
   H+ [periplasm] + SKF 96990 Glucuronide [periplasm] => H+ [cytosol] + SKF 96990 Glucuronide [cytosol]

936. beta-glucuronidase reaction product export SKF 96990, periplasmatic (RPN_96990tepp)
   SKF 96990 [cytosol] => SKF 96990 [periplasm]

937. SKF 96990 diffusion extracellular to periplasm (RPN_96990tex)
   SKF 96990 [extracellular space] <=> SKF 96990 [periplasm]

938. SKF 89124 Glucuronide diffusion extracellular to periplasm (RPN_OH_GLCtex)
   SKF 89124 Glucuronide [extracellular space] <=> SKF 89124 Glucuronide [periplasm]

939. Glucuronate transport in via proton symport SKF 89124 Glucuronide, periplasmatic (RPN_OH_GLCt2pp)
   H+ [periplasm] + SKF 89124 Glucuronide [periplasm] => H+ [cytosol] + SKF 89124 Glucuronide [cytosol]

940. beta-glucuronidase reaction product export Hydroxy Ropinirole, periplasmatic (RPN_OHtepp)
   Hydroxy Ropinirole [cytosol] => Hydroxy Ropinirole [periplasm]

941. Hydroxy Ropinirole diffusion extracellular to periplasm (RPN_OHtex)
   Hydroxy Ropinirole [extracellular space] <=> Hydroxy Ropinirole [periplasm]

942. rosuvastatin-glucuronide diffusion extracellular to periplasm (RSVGLUCtex)
   rosuvastatin-glucuronide [extracellular space] <=> rosuvastatin-glucuronide [periplasm]

943. Glucuronate transport in via proton symport rosuvastatin-glucuronide, periplasmatic (RSVGLUCt2pp)
   H+ [periplasm] + rosuvastatin-glucuronide [periplasm] => H+ [cytosol] + rosuvastatin-glucuronide [cytosol]

944. beta-glucuronidase reaction product export rosuvastatin, periplasmatic (RSVtepp)
   rosuvastatin [cytosol] => rosuvastatin [periplasm]

945. rosuvastatin diffusion extracellular to periplasm (RSVtex)
   rosuvastatin [extracellular space] <=> rosuvastatin [periplasm]

946. R-6-Hydroxywarfarin Glucuronate diffusion extracellular to periplasm (R_6OH_WARF_GLCtex)
   R-6-Hydroxywarfarin Glucuronate [extracellular space] <=> R-6-Hydroxywarfarin Glucuronate [periplasm]

947. Glucuronate transport in via proton symport R-6-Hydroxywarfarin Glucuronate, periplasmatic (R_6OH_WARF_GLCt2pp)
   R-6-Hydroxywarfarin Glucuronate [periplasm] + H+ [periplasm] => R-6-Hydroxywarfarin Glucuronate [cytosol] + H+ [cytosol]

948. beta-glucuronidase reaction product export R-6-Hydroxywarfarin, periplasmatic (R_6OH_WARFtepp)
   R-6-Hydroxywarfarin [cytosol] => R-6-Hydroxywarfarin [periplasm]

949. R-6-Hydroxywarfarin diffusion extracellular to periplasm (R_6OH_WARFtex)
   R-6-Hydroxywarfarin [extracellular space] <=> R-6-Hydroxywarfarin [periplasm]

950. R-7-Hydroxy Warfarin Glucuronate diffusion extracellular to periplasm (R_7OH_WARF_GLCtex)
   R-7-Hydroxy Warfarin Glucuronate [extracellular space] <=> R-7-Hydroxy Warfarin Glucuronate [periplasm]

951. Glucuronate transport in via proton symport R-7-Hydroxy Warfarin Glucuronate, periplasmatic (R_7OH_WARF_GLCt2pp)
   R-7-Hydroxy Warfarin Glucuronate [periplasm] + H+ [periplasm] => R-7-Hydroxy Warfarin Glucuronate [cytosol] + H+ [cytosol]

952. beta-glucuronidase reaction product export R-7-Hydroxywarfarin, periplasmatic (R_7OH_WARFtepp)
   R-7-Hydroxywarfarin [cytosol] => R-7-Hydroxywarfarin [periplasm]

953. R-7-Hydroxywarfarin diffusion extracellular to periplasm (R_7OH_WARFtex)
   R-7-Hydroxywarfarin [extracellular space] <=> R-7-Hydroxywarfarin [periplasm]

954. R-8-Hydroxywarfarin Glucuronate diffusion extracellular to periplasm (R_8OH_WARF_GLCtex)
   R-8-Hydroxywarfarin Glucuronate [extracellular space] <=> R-8-Hydroxywarfarin Glucuronate [periplasm]

955. Glucuronate transport in via proton symport R-8-Hydroxywarfarin Glucuronate, periplasmatic (R_8OH_WARF_GLCt2pp)
   R-8-Hydroxywarfarin Glucuronate [periplasm] + H+ [periplasm] => R-8-Hydroxywarfarin Glucuronate [cytosol] + H+ [cytosol]

956. beta-glucuronidase reaction product export R-8-Hydroxywarfarin, periplasmatic (R_8OH_WARFtepp)
   R-8-Hydroxywarfarin [cytosol] => R-8-Hydroxywarfarin [periplasm]

957. R-8-Hydroxywarfarin diffusion extracellular to periplasm (R_8OH_WARFtex)
   R-8-Hydroxywarfarin [extracellular space] <=> R-8-Hydroxywarfarin [periplasm]

958. Salicin diffusion extracellular to periplasm (SALCNtex)
   Salicin [extracellular space] <=> Salicin [periplasm]

959. salicin transport via PEP:Pyr PTS, periplasmatic (SALCptspp)
   Phosphoenolpyruvate [cytosol] + Salicin [periplasm] => Pyruvate [cytosol] + Salicin 6-phosphate [cytosol]

960. D-glucitol diffusion extracellular to periplasm (SBT_Dtex)
   D-glucitol [extracellular space] <=> D-glucitol [periplasm]

961. D sorbitol transport via PEPPyr PTS, periplasmatic (SBTptspp)
   Phosphoenolpyruvate [cytosol] + D-glucitol [periplasm] => Pyruvate [cytosol] + D-Sorbitol 6-phosphate [cytosol]

962. beta-glucuronidase reaction product export Sb-611855 (Intermediate Of M3), periplasmatic (SB_611855tepp)
   Sb-611855 (Intermediate Of M3) [cytosol] => Sb-611855 (Intermediate Of M3) [periplasm]

963. Sb-611855 (Intermediate Of M3) diffusion extracellular to periplasm (SB_611855tex)
   Sb-611855 (Intermediate Of M3) [extracellular space] <=> Sb-611855 (Intermediate Of M3) [periplasm]

964. beta-glucuronidase reaction product export Sb_Y (Intermediate Of M4), periplasmatic (SB_Ytepp)
   Sb_Y (Intermediate Of M4) [cytosol] => Sb_Y (Intermediate Of M4) [periplasm]

965. Sb_Y (Intermediate Of M4) diffusion extracellular to periplasm (SB_Ytex)
   Sb_Y (Intermediate Of M4) [extracellular space] <=> Sb_Y (Intermediate Of M4) [periplasm]